# Phosphatidylcholine Biosynthesis PC(20:5(5Z,8Z,11Z,14Z,17Z)/18:0) (PW132802)

Organism: Mus musculus
Category: Metabolic
Propagated by homology from PW015642

## Summary
Phosphatidylcholines (PC) are a class of phospholipids that incorporate a phosphocholine headgroup into a diacylglycerol backbone. They are the most abundant phospholipid in eukaryotic cell membranes and has both structural and signalling roles. In eukaryotes, there exist two phosphatidylcholine biosynthesis pathways: the Kennedy pathway and the methylation pathway. The Kennedy pathway begins with the direct phosphorylation of free choline into phosphocholine followed by conversion into CDP-choline and subsequently phosphatidylcholine. It is the major synthesis route in animals. The methylation pathway involves the 3 successive methylations of phosphatidylethanolamine to form phosphatidylcholine. The first reaction of the Kennedy pathway involves the cytosol-localized enzyme choline/ethanolamine kinase catalyzing the conversion of choline into phosphocholine. Second, choline-phosphate cytidylyltransferase, localized to the endoplasmic reticulum membrane, catalyzes the conversion of phosphocholine to CDP-choline. Last, choline/ethanolaminephosphotransferase catalyzes phosphatidylcholine biosynthesis from CDP-choline. It requires either magnesium or manganese ions as cofactors. A parallel Kennedy pathway forms phosphatidylethanolamine from ethanolamine - the only difference being a different enzyme, ethanolamine-phosphate cytidylyltransferase, catalyzing the second step. Phosphatidylethanolamine is also synthesized from phosphatidylserine in the mitochondrial membrane by phosphatidylserine decarboxylase. Phosphatidylethanolamine funnels into the methylation pathway in which phosphatidylethanolamine N-methyltransferase (PEMT) then catalyzes three sequential N-methylation steps to convert phosphatidylethanolamine to phosphatidylcholine. PEMT uses S-adenosyl-L-methionine as a methyl donor.

## Reactions among these elements
1. Ethanolamine + Adenosine triphosphate => O-Phosphoethanolamine + Adenosine diphosphate + Hydrogen Ion; enzyme: Choline/ethanolamine kinase (Chka)
2. Cytidine triphosphate + O-Phosphoethanolamine => Pyrophosphate + CDP-ethanolamine; enzyme: Ethanolamine-phosphate cytidylyltransferase (Pcyt2)
3. CDP-ethanolamine + DG(20:5(5Z,8Z,11Z,14Z,17Z)/18:0/0:0) => Cytidine monophosphate + PE(20:5(5Z,8Z,11Z,14Z,17Z)/18:0); enzyme: Choline/ethanolaminephosphotransferase
4. S-Adenosylmethionine + PE(20:5(5Z,8Z,11Z,14Z,17Z)/18:0) => S-Adenosylhomocysteine + PE-NMe(20:5(5Z,8Z,11Z,14Z,17Z)/18:0); enzyme: Phosphatidylethanolamine N-methyltransferase
5. PE-NMe(20:5(5Z,8Z,11Z,14Z,17Z)/18:0) + S-Adenosylmethionine => PE-NMe2(20:5(5Z,8Z,11Z,14Z,17Z)/18:0) + S-Adenosylhomocysteine; enzyme: Phosphatidylethanolamine N-methyltransferase
6. S-Adenosylmethionine + PE-NMe2(20:5(5Z,8Z,11Z,14Z,17Z)/18:0) => S-Adenosylhomocysteine + PC(20:5(5Z,8Z,11Z,14Z,17Z)/18:0); enzyme: Phosphatidylethanolamine N-methyltransferase
7. Choline + Adenosine triphosphate => Phosphorylcholine + Adenosine diphosphate; enzyme: Choline/ethanolamine kinase (Chka)
8. Phosphorylcholine + Cytidine triphosphate + Hydrogen Ion => CDP-Choline + Pyrophosphate; enzyme: Choline-phosphate cytidylyltransferase (Pcyt1a)
9. CDP-Choline + DG(20:5(5Z,8Z,11Z,14Z,17Z)/18:0/0:0) => Cytidine monophosphate + Hydrogen Ion + PC(20:5(5Z,8Z,11Z,14Z,17Z)/18:0); enzyme: Choline/ethanolaminephosphotransferase
10. PS(20:5(5Z,8Z,11Z,14Z,17Z)/18:0) => PE(20:5(5Z,8Z,11Z,14Z,17Z)/18:0) + Carbon dioxide; enzyme: Phosphatidylserine decarboxylase

## Proteins
Ethanolamine-phosphate cytidylyltransferase (Pcyt2, Q922E4); Phosphatidylethanolamine N-methyltransferase (Pemt, Q61907); Phosphatidylethanolamine N-methyltransferase (Pemt, Q8R0I1); Choline-phosphate cytidylyltransferase; Choline/ethanolamine kinase; Choline/EthanolaminePhosphoTransferase

## Genes in the diagram
Chka, Cept1

## Metabolites
Adenosine diphosphate; Adenosine triphosphate; Carbon dioxide; CDP-Choline; CDP-ethanolamine; Choline; Cytidine monophosphate; Cytidine triphosphate; DG(20:5(5Z,8Z,11Z,14Z,17Z)/18:0/0:0); Ethanolamine; Hydrogen Ion; O-Phosphoethanolamine; PC(20:5(5Z,8Z,11Z,14Z,17Z)/18:0); PE(20:5(5Z,8Z,11Z,14Z,17Z)/18:0); PE-NMe(20:5(5Z,8Z,11Z,14Z,17Z)/18:0); PE-NMe2(20:5(5Z,8Z,11Z,14Z,17Z)/18:0); Phosphorylcholine; PS(20:5(5Z,8Z,11Z,14Z,17Z)/18:0); Pyrophosphate; S-Adenosylhomocysteine; S-Adenosylmethionine